One subsystem of Path2Models BMID000000140278, a genome-scale metabolic model of Anaplasma centrale (strain Israel): 3 reactions and 9 genes.
The model assigns no subsystems; reactions are grouped by the KEGG pathway of their KEGG reaction, so a group may be only a fragment of its pathway. Arrows are two-way because the pipeline did not curate directions.

- succinate(2-) + Ubiquinone <=> Ubiquinol + fumarate(2-) in the intracellular. Succinate:ubiquinone oxidoreductase (EC 1.3.5.1), encoded by ACIS_01004 or ACIS_01005 or ACIS_01107 or ACIS_01108.
- CoA + pyruvate <=> acetyl-CoA(4-) + formate in the intracellular. Acetyl-CoA:formate C-acetyltransferase (EC 1.97.1.4, 2.3.1.54), encoded by ACIS_00204 or ACIS_00543 or ACIS_01074 or ACIS_01167 or ACIS_01197.
- H(+) + CO(2) + reduced ferredoxin + acetyl-CoA(4-) <=> CoA + oxidized ferredoxin + pyruvate in the intracellular. pyruvate:ferredoxin 2-oxidoreductase (CoA-acetylating) (EC 1.2.7.-, 1.2.7.1), encoded by ACIS_00204 or ACIS_00543 or ACIS_01074 or ACIS_01167 or ACIS_01197.

Subsystem: Butanoate metabolism